A KEGG organism pathway
Organism: Mycoplasmopsis agalactiae 5632 (Prokaryotes > Bacteria > Mycoplasmatota > Mycoplasmopsis)
The steps and any description are KEGG's general ones. This genome's genes are matched to them by orthology.

## Reactions
  D-Mannose 6-phosphate <=> D-Mannose 1-phosphate (R01818, EC 5.4.2.8). Catalysed by phosphomannomutase: MAGa5120.
  D-Fructose 1,6-bisphosphate <=> D-Glyceraldehyde 3-phosphate. D-Fructose 1,6-bisphosphate <=> Glycerone phosphate + D-Glyceraldehyde 3-phosphate (R01068, EC 4.1.2.13). Catalysed by fructose-bisphosphate aldolase, class II: fba (MAGa0840).
  D-Glyceraldehyde 3-phosphate <=> Glycerone phosphate (R01015, EC 5.3.1.1). Catalysed by triosephosphate isomerase (TIM): tpiA (MAGa5620).
  D-Fructose 1-phosphate <=> Glycerone phosphate + D-Glyceraldehyde (R02568, EC 4.1.2.13). Catalysed by fructose-bisphosphate aldolase, class II: fba.
  D-Allose 6-phosphate <=> D-Allulose 6-phosphate (R09030, EC 5.3.1.6). Catalysed by ribose 5-phosphate isomerase B: MAGa1180.

This pathway is Fructose and mannose metabolism - Mycoplasmopsis agalactiae 5632.
KEGG pathway mal00051
Class: Metabolism > Carbohydrate metabolism
